Oxidative phosphorylation - Lacticaseibacillus paracasei LC2W
KEGG pathway lce00190
Organism: Lacticaseibacillus paracasei LC2W (Prokaryotes > Bacteria > Bacilli > Lacticaseibacillus)
Genes are placed on KEGG's reference pathway by orthology. The organism may not use every step.
Class: Metabolism > Energy metabolism

[Genes]
* LC2W_2460: FAD-dependent pyridine nucleotide-disulfide oxidoreductase [K03885; EC 1.6.5.9]
* cydA (LC2W_0016): Cytochrome [K00425; EC 7.1.1.7]
* ubiquinol: oxidase [K00425; EC 7.1.1.7]
* LC2W_2360: Cytochrome [K00425; EC 7.1.1.7]
* LC2W_0017: Cytochrome bd-type quinol oxidase, fusion of subunit 1 and subunit 2 [K00426; EC 7.1.1.7]
* LC2W_2359: Cytochrome bd-type quinol oxidase, fusion of subunit 1 and subunit 2 [K00426; EC 7.1.1.7]
* atpA (LC2W_1332): ATP synthase subunit [K02111; EC 7.1.2.2, 7.2.2.1]
* LC2W_1334: F1F0-ATPase subunit beta [K02112; EC 7.1.2.2, 7.2.2.1]
* atpG (LC2W_1333): ATP synthase gamma chain [K02115]
* LC2W_1331: ATP synthase subunit O, putative [K02113]
* atpC (LC2W_1335): ATP synthase epsilon chain [K02114]
* atpI (LC2W_1328): ATP synthase subunit a [K02108]
* atpF (LC2W_1330): ATP synthase subunit b 2 [K02109]
* LC2W_1329: ATP synthase subunit c [K02110]
* LC2W_0106: Probable plasma membrane ATPase [K01535; EC 7.1.2.1]
* LC2W_1582: Inorganic pyrophosphatase [K15986; EC 3.6.1.1]
* LC2W_2771: hypothetical protein [K00937; EC 2.7.4.1]

[Modules complete in this genome]
* F-type ATPase, prokaryotes and chloroplasts (M00157)
